Carbon metabolism - Rhodococcus antarcticus
KEGG pathway rant01200
Organism: Rhodococcus antarcticus (Prokaryotes > Bacteria > Actinomycetota > Rhodococcus)
Projected from a reference pathway through KEGG orthologs, so not all of it need apply to this organism.
Class: Pathway map

Carbon metabolism is the most basic aspect of life. This map presents an overall view of central carbon metabolism, where the number of carbons is shown for each compound denoted by a circle, excluding a cofactor (CoA, CoM, THF, or THMPT) that is replaced by an asterisk. The map contains carbon utilization pathways of glycolysis (map00010), pentose phosphate pathway (map00030), and citrate cycle (map00020), and six known carbon fixation pathways (map00710 and map00720) as well as some pathways of methane metabolism (map00680). The six carbon fixation pathways are: (1) reductive pentose phosphate cycle (Calvin cycle) in plants and cyanobacteria that perform oxygenic photosynthesis, (2) reductive citrate cycle in photosynthetic green sulfur bacteria and some chemolithoautotrophs, (3) 3-hydroxypropionate bi-cycle in photosynthetic green nonsulfur bacteria, two variants of 4-hydroxybutyrate pathways in Crenarchaeota called (4) hydroxypropionate-hydroxybutyrate cycle and (5) dicarboxylate-hydroxybutyrate cycle, and (6) reductive acetyl-CoA pathway in methanogenic bacteria.

[Pentose phosphate pathway (Pentose phosphate cycle) (module M00004, complete in this genome)]
Step 1: beta-D-Glucose 6-phosphate => D-Glucono-1,5-lactone 6-phosphate. beta-D-Glucose 6-phosphate + NADP+ <=> D-Glucono-1,5-lactone 6-phosphate + NADPH + H+ (R02736, EC 1.1.1.363, 1.1.1.49). Catalysed by glucose-6-phosphate 1-dehydrogenase: zwf (RHODO2019_07095), RHODO2019_16295. Alternatively: beta-D-Glucose 6-phosphate + NAD+ <=> D-Glucono-1,5-lactone 6-phosphate + NADH + H+ (R10907, EC 1.1.1.363). Catalysed by glucose-6-phosphate 1-dehydrogenase: zwf, RHODO2019_16295.
Step 2: D-Glucono-1,5-lactone 6-phosphate => 6-Phospho-D-gluconate. D-Glucono-1,5-lactone 6-phosphate + H2O <=> 6-Phospho-D-gluconate (R02035, EC 3.1.1.31). Catalysed by 6-phosphogluconolactonase: pgl (RHODO2019_07085).
Step 3: 6-Phospho-D-gluconate => D-Ribulose 5-phosphate. 6-Phospho-D-gluconate + NADP+ <=> D-Ribulose 5-phosphate + CO2 + NADPH + H+ (R01528, EC 1.1.1.44). Catalysed by 6-phosphogluconate dehydrogenase: gndA (RHODO2019_08285), gnd (RHODO2019_16435). Alternatively: 6-Phospho-D-gluconate + NAD+ <=> D-Ribulose 5-phosphate + CO2 + NADH + H+ (R10221, EC 1.1.1.343). Catalysed by 6-phosphogluconate dehydrogenase: gndA, gnd.
Step 4: D-Ribulose 5-phosphate <=> D-Xylulose 5-phosphate (R01529, EC 5.1.3.1). Catalysed by ribulose-phosphate 3-epimerase: rpe (RHODO2019_07005).
Step 5: From the product of step 3: D-Ribulose 5-phosphate <=> D-Ribose 5-phosphate. D-Ribose 5-phosphate <=> D-Ribulose 5-phosphate (R01056, EC 5.3.1.6). Catalysed by ribose 5-phosphate isomerase B: RHODO2019_11505.
Step 6: D-Ribose 5-phosphate + D-Xylulose 5-phosphate <=> Sedoheptulose 7-phosphate + D-Glyceraldehyde 3-phosphate. Sedoheptulose 7-phosphate + D-Glyceraldehyde 3-phosphate <=> D-Ribose 5-phosphate + D-Xylulose 5-phosphate (R01641, EC 2.2.1.1). Catalysed by transketolase: tkt (RHODO2019_07105).
Step 7: Sedoheptulose 7-phosphate + D-Glyceraldehyde 3-phosphate <=> D-Erythrose 4-phosphate + D-Fructose 6-phosphate (R08575, EC 2.2.1.2). Catalysed by transaldolase: tal (RHODO2019_07100).
Step 8: D-Erythrose 4-phosphate + D-Xylulose 5-phosphate <=> D-Fructose 6-phosphate + D-Glyceraldehyde 3-phosphate. D-Fructose 6-phosphate + D-Glyceraldehyde 3-phosphate <=> D-Erythrose 4-phosphate + D-Xylulose 5-phosphate (R01067, EC 2.2.1.1). Catalysed by transketolase: tkt.
Step 9: D-Fructose 6-phosphate <=> alpha-D-Glucose 6-phosphate. alpha-D-Glucose 6-phosphate <=> D-Fructose 6-phosphate (R13199, EC 5.3.1.9). Catalysed by glucose-6-phosphate isomerase: pgi (RHODO2019_01055).
Step 10: alpha-D-Glucose 6-phosphate <=> beta-D-Glucose 6-phosphate (R02739, EC 5.3.1.9). Catalysed by glucose-6-phosphate isomerase: pgi.

[Glycolysis (Embden-Meyerhof pathway), glucose => pyruvate (module M00001, complete in this genome)]
Step 1: alpha-D-Glucose => alpha-D-Glucose 6-phosphate. ATP + alpha-D-Glucose <=> ADP + alpha-D-Glucose 6-phosphate (R01786, EC 2.7.1.2). Catalysed by glucokinase: RHODO2019_10005, RHODO2019_17360, RHODO2019_17515. Alternatively: Polyphosphate + alpha-D-Glucose <=> Polyphosphate + alpha-D-Glucose 6-phosphate (R02189, EC 2.7.1.63). Catalysed by polyphosphate glucokinase: RHODO2019_05545.
Step 2: alpha-D-Glucose 6-phosphate <=> D-Fructose 6-phosphate. Reaction R13199 (pgi), as in step 9 of module M00004.
Step 3: D-Fructose 6-phosphate => D-Fructose 1,6-bisphosphate. ATP + D-Fructose 6-phosphate <=> ADP + D-Fructose 1,6-bisphosphate (R00756, EC 2.7.1.11). Catalysed by ATP-dependent phosphofructokinase / diphosphate-dependent phosphofructokinase: RHODO2019_04140.
Step 4: D-Fructose 1,6-bisphosphate <=> Glycerone phosphate + D-Glyceraldehyde 3-phosphate (R01068, EC 4.1.2.13). Catalysed by fructose-bisphosphate aldolase, class I: RHODO2019_05995; fructose-bisphosphate aldolase, class II: fbaA (RHODO2019_00505), RHODO2019_18470.
Step 5: Glycerone phosphate <=> D-Glyceraldehyde 3-phosphate. D-Glyceraldehyde 3-phosphate <=> Glycerone phosphate (R01015, EC 5.3.1.1). Catalysed by triosephosphate isomerase (TIM): tpiA (RHODO2019_07070).
Step 6: D-Glyceraldehyde 3-phosphate <=> 3-Phospho-D-glyceroyl phosphate. D-Glyceraldehyde 3-phosphate + Orthophosphate + NAD+ <=> 3-Phospho-D-glyceroyl phosphate + NADH + H+ (R01061, EC 1.2.1.12). Catalysed by glyceraldehyde 3-phosphate dehydrogenase (phosphorylating): gap (RHODO2019_07060).
Step 7: 3-Phospho-D-glyceroyl phosphate <=> 3-Phospho-D-glycerate. ATP + 3-Phospho-D-glycerate <=> ADP + 3-Phospho-D-glyceroyl phosphate (R01512, EC 2.7.2.3). Catalysed by phosphoglycerate kinase: RHODO2019_07065.
Step 8: 3-Phospho-D-glycerate <=> 2-Phospho-D-glycerate. 2-Phospho-D-glycerate <=> 3-Phospho-D-glycerate (R01518, EC 5.4.2.11). Catalysed by 2,3-bisphosphoglycerate-dependent phosphoglycerate mutase: RHODO2019_01625.
Step 9: 2-Phospho-D-glycerate <=> Phosphoenolpyruvate. 2-Phospho-D-glycerate <=> Phosphoenolpyruvate + H2O (R00658, EC 4.2.1.11). Catalysed by enolase 1/2/3: eno (RHODO2019_12935).
Step 10: Phosphoenolpyruvate => Pyruvate. ATP + Pyruvate <=> ADP + Phosphoenolpyruvate (R00200, EC 2.7.1.40). Catalysed by pyruvate kinase: pyk (RHODO2019_09500).

[Citrate cycle (TCA cycle, Krebs cycle) (module M00009, complete in this genome)]
Step 1: Acetyl-CoA + Oxaloacetate <=> Citrate. Citrate + CoA <=> Acetyl-CoA + H2O + Oxaloacetate (R00351, EC 2.3.3.1). Catalysed by citrate synthase: RHODO2019_13910, RHODO2019_13945.
Step 2: Citrate => Isocitrate. Citrate <=> cis-Aconitate + H2O (R01325, EC 4.2.1.3). Catalysed by aconitate hydratase: RHODO2019_05895, RHODO2019_07245. Then: Isocitrate <=> cis-Aconitate + H2O (R01900, EC 4.2.1.3). Catalysed by aconitate hydratase: RHODO2019_05895, RHODO2019_07245. Alternatively: Citrate <=> Isocitrate (R01324, EC 4.2.1.3). Catalysed by aconitate hydratase: RHODO2019_05895, RHODO2019_07245.
Step 3: Isocitrate => 2-Oxoglutarate. Isocitrate + NADP+ <=> Oxalosuccinate + NADPH + H+ (R01899, EC 1.1.1.42). Catalysed by isocitrate dehydrogenase: RHODO2019_02750. Then: Oxalosuccinate <=> 2-Oxoglutarate + CO2 (R00268, EC 1.1.1.42). Catalysed by isocitrate dehydrogenase: RHODO2019_02750. Alternatively: Isocitrate + NADP+ <=> 2-Oxoglutarate + CO2 + NADPH + H+ (R00267, EC 1.1.1.42). Catalysed by isocitrate dehydrogenase: RHODO2019_02750.
Step 4: 2-Oxoglutarate + Enzyme N6-(lipoyl)lysine => [Dihydrolipoyllysine-residue succinyltransferase] S-succinyldihydrolipoyllysine. 2-Oxoglutarate + Thiamin diphosphate <=> 3-Carboxy-1-hydroxypropyl-ThPP + CO2 (R00621, EC 1.2.4.2). Catalysed by multifunctional 2-oxoglutarate metabolism enzyme: RHODO2019_03735. Then: 3-Carboxy-1-hydroxypropyl-ThPP + Enzyme N6-(lipoyl)lysine <=> [Dihydrolipoyllysine-residue succinyltransferase] S-succinyldihydrolipoyllysine + Thiamin diphosphate (R03316, EC 1.2.4.2). Catalysed by multifunctional 2-oxoglutarate metabolism enzyme: RHODO2019_03735. Alternatively: 2-Oxoglutarate + Enzyme N6-(lipoyl)lysine <=> [Dihydrolipoyllysine-residue succinyltransferase] S-succinyldihydrolipoyllysine + CO2 (R01700, EC 1.2.4.2). Catalysed by multifunctional 2-oxoglutarate metabolism enzyme: RHODO2019_03735.
Step 5: [Dihydrolipoyllysine-residue succinyltransferase] S-succinyldihydrolipoyllysine => Succinyl-CoA + Enzyme N6-(dihydrolipoyl)lysine. Succinyl-CoA + Enzyme N6-(dihydrolipoyl)lysine <=> CoA + [Dihydrolipoyllysine-residue succinyltransferase] S-succinyldihydrolipoyllysine (R02570, EC 2.3.1.61). Catalysed by multifunctional 2-oxoglutarate metabolism enzyme: RHODO2019_03735.
Step 6: Enzyme N6-(dihydrolipoyl)lysine => Enzyme N6-(lipoyl)lysine. Enzyme N6-(dihydrolipoyl)lysine + NAD+ <=> Enzyme N6-(lipoyl)lysine + NADH + H+ (R07618, EC 1.8.1.4). Catalysed by dihydrolipoyl dehydrogenase: lpdA (RHODO2019_10195).
* Alternative to steps 4-5: 2-Oxoglutarate <=> Succinyl-CoA. 2 Reduced ferredoxin + Succinyl-CoA + CO2 + 2 H+ <=> 2 Oxidized ferredoxin + 2-Oxoglutarate + CoA (R01197, EC 1.2.7.11, 1.2.7.3). Catalysed by 2-oxoglutarate/2-oxoacid ferredoxin oxidoreductase subunit alpha: RHODO2019_02040; 2-oxoglutarate/2-oxoacid ferredoxin oxidoreductase subunit beta: RHODO2019_02035.
Step 7: Succinyl-CoA <=> Succinate. ATP + Succinate + CoA <=> ADP + Orthophosphate + Succinyl-CoA (R00405, EC 6.2.1.5). Catalysed by succinyl-CoA synthetase alpha subunit: sucD (RHODO2019_02660); succinyl-CoA synthetase beta subunit: sucC (RHODO2019_02655).
Step 8: Succinate <=> Fumarate. Quinone + Succinate <=> Hydroquinone + Fumarate (R02164, EC 1.3.5.1). Catalysed by succinate dehydrogenase flavoprotein subunit: sdhA (RHODO2019_02785), RHODO2019_05905; succinate dehydrogenase iron-sulfur subunit: RHODO2019_02780, RHODO2019_05910; succinate dehydrogenase cytochrome b subunit: sdhC (RHODO2019_02795), RHODO2019_05900; succinate dehydrogenase membrane anchor subunit: RHODO2019_02790.
Step 9: Fumarate <=> (S)-Malate. (S)-Malate <=> Fumarate + H2O (R01082, EC 4.2.1.2). Catalysed by fumarate hydratase, class II: RHODO2019_12740.
Step 10: (S)-Malate => Oxaloacetate. (S)-Malate + NAD+ <=> Oxaloacetate + NADH + H+ (R00342, EC 1.1.1.37). Catalysed by malate dehydrogenase: RHODO2019_02745. Alternatively: (S)-Malate + Quinone <=> Oxaloacetate + Hydroquinone (R00361, EC 1.1.5.4). Catalysed by malate dehydrogenase (quinone): RHODO2019_16550.

[Glycine cleavage system (module M00621, complete in this genome)]
Step 1: Glycine + Lipoylprotein <=> [Protein]-S8-aminomethyldihydrolipoyllysine + CO2 (R03425, EC 1.4.4.2). Catalysed by glycine cleavage system P protein (glycine dehydrogenase): gcvP (RHODO2019_08365).
Step 2: [Protein]-S8-aminomethyldihydrolipoyllysine + Tetrahydrofolate <=> Dihydrolipoylprotein + 5,10-Methylenetetrahydrofolate + Ammonia (R04125, EC 2.1.2.10). Catalysed by glycine cleavage system T protein (aminomethyltransferase): gcvT (RHODO2019_10180).
Step 3: Dihydrolipoylprotein => Lipoylprotein. Dihydrolipoylprotein + NAD+ <=> Lipoylprotein + NADH + H+ (R03815, EC 1.8.1.4). Catalysed by dihydrolipoyl dehydrogenase: lpdA.
Step 4: From the substrate of step 2: Glycine + Tetrahydrofolate => Ammonia + 5,10-Methylenetetrahydrofolate. Glycine + Tetrahydrofolate + NAD+ <=> 5,10-Methylenetetrahydrofolate + Ammonia + CO2 + NADH + H+ (R01221, EC 1.4.1.27). Catalysed by glycine cleavage system P protein (glycine dehydrogenase): gcvP; dihydrolipoyl dehydrogenase: lpdA; glycine cleavage system T protein (aminomethyltransferase): gcvT; glycine cleavage system H protein: gcvH (RHODO2019_08390).

[Serine biosynthesis, glycerate-3P => serine (module M00020, complete in this genome)]
Step 1: 3-Phospho-D-glycerate => 3-Phosphonooxypyruvate. 3-Phospho-D-glycerate + NAD+ <=> 3-Phosphonooxypyruvate + NADH + H+ (R01513, EC 1.1.1.95). Catalysed by D-3-phosphoglycerate dehydrogenase / 2-oxoglutarate reductase: serA (RHODO2019_04205).
Step 2: 3-Phosphonooxypyruvate => O-Phospho-L-serine. O-Phospho-L-serine + 2-Oxoglutarate <=> 3-Phosphonooxypyruvate + L-Glutamate (R04173, EC 2.6.1.52). Catalysed by phosphoserine aminotransferase: serC (RHODO2019_13950).
Step 3: O-Phospho-L-serine => L-Serine. O-Phospho-L-serine + H2O <=> L-Serine + Orthophosphate (R00582, EC 3.1.3.3). Catalysed by phosphoserine phosphatase: serB (RHODO2019_11825).

[Propanoyl-CoA metabolism, propanoyl-CoA => succinyl-CoA (module M00741, complete in this genome)]
Step 1: Propanoyl-CoA => (S)-Methylmalonyl-CoA. ATP + Propanoyl-CoA + HCO3- <=> ADP + Orthophosphate + (S)-Methylmalonyl-CoA (R01859, EC 6.4.1.3). Catalysed by acetyl-CoA/propionyl-CoA/long-chain acyl-CoA carboxylase, biotin carboxylase, biotin carboxyl carrier protein: RHODO2019_03250; acetyl-CoA/propionyl-CoA carboxylase carboxyl transferase subunit: RHODO2019_10685; propionyl-CoA/long-chain acyl-CoA carboxylase carboxyl transferase subunit: RHODO2019_03280; acyl-CoA carboxylase epsilon subunit: RHODO2019_03275.
Step 2: (S)-Methylmalonyl-CoA => (R)-Methylmalonyl-CoA. (R)-Methylmalonyl-CoA <=> (S)-Methylmalonyl-CoA (R02765, EC 5.1.99.1). Catalysed by methylmalonyl-CoA/ethylmalonyl-CoA epimerase: mce (RHODO2019_03965).
Step 3: (R)-Methylmalonyl-CoA <=> Succinyl-CoA (R00833, EC 5.4.99.2). Catalysed by methylmalonyl-CoA mutase: RHODO2019_02905, scpA (RHODO2019_02910).

[Cysteine biosynthesis, serine => cysteine (module M00021, complete in this genome)]
Step 1: L-Serine => O-Acetyl-L-serine. L-Serine + Acetyl-CoA <=> O-Acetyl-L-serine + CoA (R00586, EC 2.3.1.30). Catalysed by serine O-acetyltransferase: RHODO2019_15045.
Step 2: O-Acetyl-L-serine + Hydrogen sulfide => L-Cysteine. O-Acetyl-L-serine + Hydrogen sulfide <=> L-Cysteine + Acetate (R00897, EC 2.5.1.47). Catalysed by cysteine synthase: RHODO2019_01820, cysK (RHODO2019_15040).

[Reductive pentose phosphate cycle (Calvin cycle) (module M00165, partly present)]
Step 1: CO2 + D-Ribulose 1,5-bisphosphate => 3-Phospho-D-glycerate. Reaction R00024. No gene is listed for this step.
Step 2: 3-Phospho-D-glycerate <=> 3-Phospho-D-glyceroyl phosphate. Reaction R01512 (RHODO2019_07065), as in step 7 of module M00001.
Step 3: 3-Phospho-D-glyceroyl phosphate <=> D-Glyceraldehyde 3-phosphate. Reaction R01061 (gap), as in step 6 of module M00001.
Step 4: D-Glyceraldehyde 3-phosphate <=> Glycerone phosphate. Reaction R01015 (tpiA), as in step 5 of module M00001.
Step 5: D-Glyceraldehyde 3-phosphate + Glycerone phosphate <=> D-Fructose 1,6-bisphosphate. Reaction R01068 (RHODO2019_05995, fbaA, RHODO2019_18470), as in step 4 of module M00001.
Step 6: D-Fructose 1,6-bisphosphate => D-Fructose 6-phosphate. D-Fructose 1,6-bisphosphate + H2O <=> D-Fructose 6-phosphate + Orthophosphate (R00762, EC 3.1.3.11). Catalysed by fructose-1,6-bisphosphatase II: glpX (RHODO2019_12725).
Step 7: D-Fructose 6-phosphate + D-Glyceraldehyde 3-phosphate <=> D-Erythrose 4-phosphate + D-Xylulose 5-phosphate. Reaction R01067 (tkt), as in step 8 of module M00004.
Step 8: D-Erythrose 4-phosphate + Glycerone phosphate => Sedoheptulose 1,7-bisphosphate. Sedoheptulose 1,7-bisphosphate <=> Glycerone phosphate + D-Erythrose 4-phosphate (R01829, EC 4.1.2.13). Catalysed by fructose-bisphosphate aldolase, class I: RHODO2019_05995; fructose-bisphosphate aldolase, class II: fbaA, RHODO2019_18470.
Step 9: From the product of step 7: D-Erythrose 4-phosphate + D-Fructose 6-phosphate <=> Sedoheptulose 7-phosphate + D-Glyceraldehyde 3-phosphate. Reaction R08575 (tal), as in step 7 of module M00004.
Step 10: From the product of step 8: Sedoheptulose 1,7-bisphosphate => Sedoheptulose 7-phosphate. Reaction R01845. No gene is listed for this step.
Step 11: Sedoheptulose 7-phosphate + D-Glyceraldehyde 3-phosphate <=> D-Ribose 5-phosphate + D-Xylulose 5-phosphate. Reaction R01641 (tkt), as in step 6 of module M00004.
Step 12: D-Ribose 5-phosphate <=> D-Ribulose 5-phosphate. Reaction R01056 (RHODO2019_11505), as in step 5 of module M00004.
Step 13: From the product of step 11: D-Xylulose 5-phosphate <=> D-Ribulose 5-phosphate. Reaction R01529 (rpe), as in step 4 of module M00004.
Step 14: D-Ribulose 5-phosphate => D-Ribulose 1,5-bisphosphate. Reaction R01523. No gene is listed for this step.

[Reductive citrate cycle (Arnon-Buchanan cycle) (module M00173, partly present)]
Step 1: Acetyl-CoA <=> Pyruvate. 2 Reduced ferredoxin + Acetyl-CoA + CO2 + 2 H+ <=> 2 Oxidized ferredoxin + Pyruvate + CoA (R01196, EC 1.2.7.11). Catalysed by 2-oxoglutarate/2-oxoacid ferredoxin oxidoreductase subunit alpha: RHODO2019_02040; 2-oxoglutarate/2-oxoacid ferredoxin oxidoreductase subunit beta: RHODO2019_02035.
Step 2: Pyruvate => Phosphoenolpyruvate. ATP + Pyruvate + H2O <=> AMP + Phosphoenolpyruvate + Orthophosphate (R00199, EC 2.7.9.2). Catalysed by pyruvate, water dikinase: ppsA (RHODO2019_07515).
Step 3: Phosphoenolpyruvate => Oxaloacetate. Orthophosphate + Oxaloacetate <=> H2O + Phosphoenolpyruvate + CO2 (R00345, EC 4.1.1.31). Catalysed by phosphoenolpyruvate carboxylase: ppc (RHODO2019_17420).
Step 4: Oxaloacetate <=> (S)-Malate. Reaction R00342 (RHODO2019_02745), as in step 10 of module M00009.
Step 5: (S)-Malate <=> Fumarate. Reaction R01082 (RHODO2019_12740), as in step 9 of module M00009.
Step 6: Fumarate <=> Succinate. Reaction R02164 (sdhA, RHODO2019_05905, RHODO2019_02780, RHODO2019_05910, sdhC, RHODO2019_05900, RHODO2019_02790), as in step 8 of module M00009.
Step 7: Succinate <=> Succinyl-CoA. Reaction R00405 (sucD, sucC), as in step 7 of module M00009.
Step 8: Succinyl-CoA <=> 2-Oxoglutarate. Reaction R01197 (RHODO2019_02040, RHODO2019_02035), as in the alternative to steps 4-5 of module M00009.
Step 9: 2-Oxoglutarate <=> Isocitrate. Reaction R00267 (RHODO2019_02750), as in step 3 of module M00009.
Step 10: Isocitrate => cis-Aconitate. Reaction R01900 (RHODO2019_05895, RHODO2019_07245), as in step 2 of module M00009.
Step 11: cis-Aconitate => Citrate. Reaction R01325 (RHODO2019_05895, RHODO2019_07245), as in step 2 of module M00009.
Step 12: Citrate => (3S)-Citryl-CoA. Reaction R01322. No gene is listed for this step.
Step 13: (3S)-Citryl-CoA => Oxaloacetate + Acetyl-CoA. Reaction R00354. No gene is listed for this step.

[Formaldehyde assimilation, serine pathway (module M00346, partly present)]
Step 1: Glycine => L-Serine. 5,10-Methylenetetrahydrofolate + Glycine + H2O <=> Tetrahydrofolate + L-Serine (R00945, EC 2.1.2.1). Catalysed by glycine hydroxymethyltransferase: RHODO2019_03820.
Step 2: L-Serine => Hydroxypyruvate. Reaction R00588. No gene is listed for this step.
Step 3: Hydroxypyruvate => D-Glycerate. Reaction R01388. No gene is listed for this step.
Step 4: D-Glycerate => 2-Phospho-D-glycerate. Reaction R08572. No gene is listed for this step.
Step 5: 2-Phospho-D-glycerate <=> Phosphoenolpyruvate. Reaction R00658 (eno), as in step 9 of module M00001.
Step 6: Phosphoenolpyruvate => Oxaloacetate. Reaction R00345 (ppc), as in step 3 of module M00173.
Step 7: Oxaloacetate <=> (S)-Malate. Reaction R00342 (RHODO2019_02745), as in step 10 of module M00009.
Step 8: (S)-Malate => L-Malyl-CoA. Reaction R01256. No gene is listed for this step.
Step 9: L-Malyl-CoA <=> Glyoxylate. L-Malyl-CoA <=> Acetyl-CoA + Glyoxylate (R00473, EC 4.1.3.24). Catalysed by malyl-CoA/(S)-citramalyl-CoA lyase: RHODO2019_08890.
Step 10: Glyoxylate => Glycine. Reaction R00588. No gene is listed for this step.

[Further reactions]
* Acetyl-CoA => Malonyl-CoA. ATP + Acetyl-CoA + HCO3- <=> ADP + Orthophosphate + Malonyl-CoA (R00742, EC 6.4.1.2). Catalysed by acetyl-CoA carboxylase biotin carboxyl carrier protein: RHODO2019_03660; acetyl-CoA/propionyl-CoA/long-chain acyl-CoA carboxylase, biotin carboxylase, biotin carboxyl carrier protein: RHODO2019_03250; acetyl-CoA/propionyl-CoA carboxylase carboxyl transferase subunit: RHODO2019_10685.
* 3-Hydroxypropionyl-CoA => Propenoyl-CoA. 3-Hydroxypropionyl-CoA <=> Propenoyl-CoA + H2O (R03045, EC 4.2.1.17). Catalysed by 3-hydroxyacyl-CoA dehydrogenase / enoyl-CoA hydratase / 3-hydroxybutyryl-CoA epimerase: RHODO2019_05760.
* Propanoyl-CoA <=> L-erythro-3-Methylmalyl-CoA. Propanoyl-CoA + Glyoxylate <=> L-erythro-3-Methylmalyl-CoA (R00934, EC 4.1.3.24). Catalysed by malyl-CoA/(S)-citramalyl-CoA lyase: RHODO2019_08890.
* (3S)-Citramalyl-CoA <=> Acetyl-CoA + Pyruvate (R00237, EC 4.1.3.25). Catalysed by malyl-CoA/(S)-citramalyl-CoA lyase: RHODO2019_08890.
* Crotonoyl-CoA <=> (S)-3-Hydroxybutanoyl-CoA. (S)-3-Hydroxybutanoyl-CoA <=> Crotonoyl-CoA + H2O (R03026, EC 4.2.1.17). Catalysed by 3-hydroxyacyl-CoA dehydrogenase / enoyl-CoA hydratase / 3-hydroxybutyryl-CoA epimerase: RHODO2019_05760.
* (S)-3-Hydroxybutanoyl-CoA <=> Acetoacetyl-CoA. (S)-3-Hydroxybutanoyl-CoA + NAD+ <=> Acetoacetyl-CoA + NADH + H+ (R01975, EC 1.1.1.35). Catalysed by 3-hydroxyacyl-CoA dehydrogenase / enoyl-CoA hydratase / 3-hydroxybutyryl-CoA epimerase: RHODO2019_05760.
* Acetoacetyl-CoA <=> Acetyl-CoA. 2 Acetyl-CoA <=> CoA + Acetoacetyl-CoA (R00238, EC 2.3.1.9). Catalysed by acetyl-CoA C-acetyltransferase: RHODO2019_03970, RHODO2019_05765, RHODO2019_11600, RHODO2019_12890, RHODO2019_17765.
* (2S)-Ethylmalonyl-CoA <=> (2R)-Ethylmalonyl-CoA (R09979, EC 5.1.99.1). Catalysed by methylmalonyl-CoA/ethylmalonyl-CoA epimerase: mce.
* (2R)-Ethylmalonyl-CoA <=> (2S)-Methylsuccinyl-CoA (R09292, EC 5.4.99.63). Catalysed by ethylmalonyl-CoA mutase: RHODO2019_03895.
* (S)-Malate <=> Pyruvate. (S)-Malate + NAD+ <=> Pyruvate + CO2 + NADH + H+ (R00214, EC 1.1.1.38). Catalysed by malate dehydrogenase (oxaloacetate-decarboxylating): RHODO2019_03705, RHODO2019_14230.
* Acetate <=> Acetyl phosphate. ATP + Acetate <=> ADP + Acetyl phosphate (R00315, EC 2.7.2.1). Catalysed by acetate kinase: RHODO2019_08640.
* Acetate => Acetyl-CoA. ATP + Acetate + CoA <=> AMP + Diphosphate + Acetyl-CoA (R00235, EC 6.2.1.1). Catalysed by acetyl-CoA synthetase: acs (RHODO2019_11400), RHODO2019_13070, acs (RHODO2019_15220).
* 10-Formyltetrahydrofolate => 5,10-Methenyltetrahydrofolate. 5,10-Methenyltetrahydrofolate + H2O <=> 10-Formyltetrahydrofolate + H+ (R01655, EC 3.5.4.9). Catalysed by methylenetetrahydrofolate dehydrogenase (NADP+) / methenyltetrahydrofolate cyclohydrolase: RHODO2019_02725.
* 5,10-Methenyltetrahydrofolate => 5,10-Methylenetetrahydrofolate. 5,10-Methylenetetrahydrofolate + NADP+ <=> 5,10-Methenyltetrahydrofolate + NADPH (R01220, EC 1.5.1.5). Catalysed by methylenetetrahydrofolate dehydrogenase (NADP+) / methenyltetrahydrofolate cyclohydrolase: RHODO2019_02725.
* 5,10-Methylenetetrahydrofolate => 5-Methyltetrahydrofolate. 5-Methyltetrahydrofolate + NAD+ <=> 5,10-Methylenetetrahydrofolate + NADH + H+ (R07168, EC 1.5.1.54). Catalysed by methylenetetrahydrofolate reductase (NADH): metF (RHODO2019_09925).
* 3-Oxopropanoate => Acetyl-CoA. 3-Oxopropanoate + CoA + NAD+ <=> Acetyl-CoA + CO2 + NADH + H+ (R00705, EC 1.2.1.18, 1.2.1.27). Catalysed by malonate-semialdehyde dehydrogenase (acetylating) / methylmalonate-semialdehyde dehydrogenase: RHODO2019_16630.
* 3-Oxopropanoate => Acetyl-CoA. 3-Oxopropanoate + CoA + NADP+ <=> Acetyl-CoA + CO2 + NADPH + H+ (R00706, EC 1.2.1.18). Catalysed by malonate-semialdehyde dehydrogenase (acetylating) / methylmalonate-semialdehyde dehydrogenase: RHODO2019_16630.
* D-Ribose 5-phosphate <=> 5-Phospho-alpha-D-ribose 1-diphosphate. ATP + D-Ribose 5-phosphate <=> AMP + 5-Phospho-alpha-D-ribose 1-diphosphate (R01049, EC 2.7.6.1). Catalysed by ribose-phosphate pyrophosphokinase: RHODO2019_12995.
* (Z)-But-2-ene-1,2,3-tricarboxylate <=> (2S,3R)-3-Hydroxybutane-1,2,3-tricarboxylate. (2S,3R)-3-Hydroxybutane-1,2,3-tricarboxylate <=> (Z)-But-2-ene-1,2,3-tricarboxylate + H2O (R04425, EC 4.2.1.99). Catalysed by aconitate hydratase A / 2-methylisocitrate dehydratase: RHODO2019_05895, RHODO2019_07245.
* (S)-Malate <=> Acetyl-CoA + Glyoxylate. (S)-Malate + CoA <=> Acetyl-CoA + H2O + Glyoxylate (R00472, EC 2.3.3.9). Catalysed by malate synthase: RHODO2019_08750.
* Pyruvate => Acetyl-CoA. Pyruvate + CoA + NAD+ <=> Acetyl-CoA + CO2 + NADH + H+ (R00209, EC 1.2.1.104). Catalysed by pyruvate dehydrogenase E1 component: aceE (RHODO2019_10645), RHODO2019_11710; dihydrolipoyl dehydrogenase: lpdA; pyruvate dehydrogenase E2 component (dihydrolipoyllysine-residue acetyltransferase): sucB (RHODO2019_10200).
* Crotonoyl-CoA => Butanoyl-CoA. Butanoyl-CoA + NADP+ <=> Crotonoyl-CoA + NADPH + H+ (R09738, EC 1.3.1.86). Catalysed by crotonyl-CoA reductase: ccrA (RHODO2019_03955).
* (S)-3-Hydroxybutanoyl-CoA <=> Acetoacetyl-CoA. (S)-3-Hydroxybutanoyl-CoA + NADP+ <=> Acetoacetyl-CoA + NADPH + H+ (R01976, EC 1.1.1.157). Catalysed by 3-hydroxybutyryl-CoA dehydrogenase: RHODO2019_03940, RHODO2019_17315.
* 2-Oxoglutarate => Succinyl-CoA. 2-Oxoglutarate + CoA + NAD+ <=> Succinyl-CoA + CO2 + NADH + H+ (R08549, EC 1.2.1.105). Catalysed by dihydrolipoyl dehydrogenase: lpdA; multifunctional 2-oxoglutarate metabolism enzyme: RHODO2019_03735.
* alpha-D-Glucose 6-phosphate <=> beta-D-Fructose 6-phosphate (R02740, EC 5.3.1.9). Catalysed by glucose-6-phosphate isomerase: pgi.
* L-Serine => Ammonia + Pyruvate. L-Serine <=> Pyruvate + Ammonia (R00220, EC 4.3.1.19). Catalysed by threonine dehydratase: ilvA (RHODO2019_05775), ilvA (RHODO2019_12860).
* Ammonia => Carbamoyl phosphate. ATP + Ammonia + HCO3- <=> ADP + Carbamoyl phosphate + H2O (R00150, EC 2.7.2.2). Catalysed by carbamate kinase: RHODO2019_08645.
* Formate => CO2. Formate + NAD+ <=> H+ + CO2 + NADH (R00519, EC 1.17.1.9). Catalysed by formate dehydrogenase major subunit: RHODO2019_04775; formate dehydrogenase iron-sulfur subunit: RHODO2019_04780.
* D-Gluconic acid => 6-Phospho-D-gluconate. ATP + D-Gluconic acid <=> ADP + 6-Phospho-D-gluconate (R01737, EC 2.7.1.12). Catalysed by gluconokinase: RHODO2019_09385.
* Formaldehyde => Formate. Formaldehyde + NAD+ + H2O <=> Formate + NADH + H+ (R00604, EC 1.2.1.46). Catalysed by glutathione-independent formaldehyde dehydrogenase: fdhA (RHODO2019_13735).
* Formaldehyde => Formate. 2 Formaldehyde + H2O <=> Formate + Methanol (R00614, EC 1.2.98.1). Catalysed by formaldehyde dismutase / methanol dehydrogenase: mdo (RHODO2019_14350).
* Formaldehyde => Formate. S-(Hydroxymethyl)glutathione + NAD+ <=> S-Formylglutathione + NADH + H+ (R06983, EC 1.1.1.284). Catalysed by S-(hydroxymethyl)glutathione dehydrogenase / alcohol dehydrogenase: RHODO2019_15865.
* Formamide => Formate + Ammonia. Formamide + H2O <=> Formate + Ammonia (R00524, EC 3.5.1.49). Catalysed by formamidase: RHODO2019_18370, RHODO2019_18390.
* Links beta-D-Glucose and D-Glucono-1,5-lactone. beta-D-Glucose + NAD+ <=> D-Glucono-1,5-lactone + NADH + H+ (R01520, EC 1.1.1.47). Catalysed by glucose 1-dehydrogenase: RHODO2019_09140.
* Links beta-D-Glucose and D-Glucono-1,5-lactone. beta-D-Glucose + NADP+ <=> D-Glucono-1,5-lactone + NADPH + H+ (R01521, EC 1.1.1.47). Catalysed by glucose 1-dehydrogenase: RHODO2019_09140.

[Modules complete in this genome]
* Serine biosynthesis, glycerate-3P => serine (M00020)
* Cysteine biosynthesis, serine => cysteine (M00021)
* Citrate cycle, first carbon oxidation, oxaloacetate => 2-oxoglutarate (M00010)
* Citrate cycle, second carbon oxidation, 2-oxoglutarate => oxaloacetate (M00011)
* Glycolysis, core module involving three-carbon compounds (M00002)
* Pentose phosphate pathway (Pentose phosphate cycle) (M00004)
* PRPP biosynthesis, ribose-5P => PRPP (M00005)
* Pentose phosphate pathway, oxidative phase, glucose-6P => ribulose-5P (M00006)
* Glycolysis (Embden-Meyerhof pathway), glucose => pyruvate (M00001)
* Pentose phosphate pathway, non-oxidative phase, fructose-6P => ribose-5P (M00007)
* Citrate cycle (TCA cycle, Krebs cycle) (M00009)
* Propanoyl-CoA metabolism, propanoyl-CoA => succinyl-CoA (M00741)
* Glycine cleavage system (M00621)
* CAM (Crassulacean acid metabolism), dark (M00168)
* Pyruvate oxidation, pyruvate => acetyl-CoA (M00307)
